One subsystem of 354356.0 (lanl/friendlyNets), a genome-scale metabolic model of Niastella koreensis: 18 reactions and 26 genes.
The model file names no subsystems; reactions are grouped by the subsystem or pathway that their identifiers have in BiGG, VMH, KEGG or MetaCyc, so a group may be only a fragment of its pathway.

reaction | equation | compartment | EC | gene rule | PMID
ATP:D-ribose 5-phosphotransferase | D-Ribose + ATP => ADP + H+ + ribose-5-phosphate | cytosol | 2.7.1.15 | WP_014222186.1 | -
D-ribose-5-phosphate aldose-ketose-isomerase | ribose-5-phosphate <=> D-Ribulose5-phosphate | cytosol | 5.3.1.6 | WP_014222713.1 or WP_014221462.1 | -
D-Ribulose-5-phosphate 3-epimerase | D-Ribulose5-phosphate <=> D-Xylulose5-phosphate | cytosol | 5.1.3.1 | WP_014216656.1 | -
Sedoheptulose-7-phosphate:D-glyceraldehyde-3-phosphate glycolaldehyde transferase | Glyceraldehyde3-phosphate + Sedoheptulose7-phosphate <=> ribose-5-phosphate + D-Xylulose5-phosphate | cytosol | 2.2.1.1 | WP_041348500.1 or WP_014221703.1 or WP_014223016.1 or WP_014216380.1 or WP_014216379.1 or WP_014221850.1 or WP_014221702.1 | -
ATP:D-ribose-5-phosphate diphosphotransferase | ATP + ribose-5-phosphate <=> AMP + H+ + PRPP | cytosol | 2.7.6.1 | WP_262493715.1 | -
D-arabino-hex-3-ulose-6-phosphate formaldehyde-lyase (D-ribulose-5-phosphate-forming) | Formaldehyde + D-Ribulose5-phosphate => D-arabino-6-Phospho-hex-3-ulose | cytosol | 4.1.2.43 | - | -
D-arabino-hex-3-ulose-6-phosphate isomerase | D-arabino-6-Phospho-hex-3-ulose => 6-O-phosphonato-beta-D-fructofuranose | cytosol | 5.3.1.27 | - | -
ATP:(R)-glycerate 2-phosphotransferase | ATP + Glycerate => ADP + H+ + 2-Phospho-D-glycerate | cytosol | 2.7.1.-, 2.7.1.165, 2.7.1.31 | WP_014223458.1 | -
6-Phospho-D-glucono-1,5-lactone lactonohydrolase | 6-phospho-D-glucono-1-5-lactone + H2O => H+ + 6-Phospho-D-gluconate | cytosol | 3.1.1.31 | WP_014222637.1 or WP_014217827.1 | -
6-Phospho-D-gluconate:NADP+ 2-oxidoreductase (decarboxylating) | NADP + 6-Phospho-D-gluconate => NADPH + CO2 + D-Ribulose5-phosphate | cytosol | 1.1.1.351, 1.1.1.44 | WP_014222639.1 | -
2-deoxy-D-ribose-5-phosphate acetaldehyde-lyase (D-glyceraldehyde-3-phosphate-forming) | deoxyribose-5-phosphate <=> Acetaldehyde + Glyceraldehyde3-phosphate | cytosol | 4.1.2.4 | WP_014216469.1 | -
2-dehydro-3-deoxy-D-gluconate-6-phosphate D-glyceraldehyde-3-phosphate-lyase | 2-Keto-3-deoxy-6-phosphogluconate <=> Pyruvate + Glyceraldehyde3-phosphate | cytosol | 4.1.2.-, 4.1.2.14 | WP_014221441.1 | -
sedoheptulose-7-phosphate:D-glyceraldehyde-3-phosphate glyceronetransferase | Glyceraldehyde3-phosphate + Sedoheptulose7-phosphate <=> D-fructose-6-phosphate + D-Erythrose4-phosphate | cytosol | 2.2.1.2 | WP_014217848.1 | -
Deoxyribokinase | ADP + H+ + deoxyribose-5-phosphate <=> Thyminose + ATP | cytosol | 2.7.1.15 | WP_014222186.1 | -
D-Glucono-1,5-lactone lactonohydrolase | Gluconolactone + H2O => H+ + GLCN | cytosol | 3.1.1.17 | WP_014216982.1 | -
D-gluconate hydro-lyase (2-dehydro-3-deoxy-D-gluconate-forming) | GLCN => 2-keto-3-deoxygluconate + H2O | cytosol | 4.2.1.140, 4.2.1.39 | WP_014219085.1 or WP_014219082.1 | -
ATP:2-dehydro-3-deoxy-D-gluconate 6-phosphotransferase | ATP + 2-keto-3-deoxygluconate => ADP + H+ + 2-Keto-3-deoxy-6-phosphogluconate | cytosol | 2.7.1.178, 2.7.1.45 | WP_041347680.1 or WP_014221442.1 | -
ATP:D-Gluconate 6-phosphotransferase | ATP + GLCN => ADP + H+ + 6-Phospho-D-gluconate | cytosol | 2.7.1.12 | WP_014220611.1 or WP_014219087.1 | -

Genes: WP_014219085.1, WP_014219082.1, WP_014221441.1, WP_014222713.1, WP_014221462.1, WP_014222186.1, WP_041347680.1, WP_014221442.1, WP_014216656.1, WP_014223458.1, WP_014222637.1, WP_014217827.1, WP_014217848.1, WP_014216469.1, WP_262493715.1, WP_014222639.1, WP_041348500.1, WP_014221703.1, WP_014223016.1, WP_014216380.1, WP_014216379.1, WP_014221850.1, WP_014221702.1, WP_014220611.1, WP_014219087.1, WP_014216982.1

Subsystem: Pentose phosphate pathway